1196174.3 (emmamglass/PATHGENN): Phenylalanine metabolism
Organism: Listeria monocytogenes serotype 4b str. 02-6679
17 reactions and 23 genes.
The model file names no subsystems; reactions are grouped by the subsystem or pathway that their identifiers have in BiGG, VMH, KEGG or MetaCyc, so a group may be only a fragment of its pathway.
Gene identifiers with a prefix, such as lmf:LMOf2365_1656, appear to be sequence matches in KEGG and can belong to other species.

- NAD + CoA + Acetaldehyde <-> NADH + Acetyl-CoA + H+ in the cytosol. Acetaldehyde Dehydrogenase (Acetylating) (EC 1.2.1.10), encoded by lmf:LMOf2365_1656 or lmn:LM5578_1252.
- Acetyl-CoA + Succinyl-CoA <-> 3-Oxoadipyl-CoA + CoA in the cytosol. Succinyl-CoA:acetyl-CoA C-acyltransferase (EC 2.3.1.-, 2.3.1.16, 2.3.1.174), no gene assigned.
- (3S)-3-Hydroxyadipyl-CoA + NAD <-> 3-Oxoadipyl-CoA + NADH + H+ in the cytosol. (S)-3-hydroxyacyl-CoA:NAD+ oxidoreductase (EC 1.1.1.157, 1.1.1.35), no gene assigned.
- (3S)-3-Hydroxyadipyl-CoA <-> 5-Carboxy-2-pentenoyl-CoA + H2O in the cytosol. 2,3-Dehydroadipyl-Coa Hydratase (EC 4.2.1.17), encoded by dex:HWD60_13890.
- Caffeoyl-CoA + S-Adenosyl-L-methionine <-> Feruloyl-CoA + S-Adenosyl-homocysteine + H+ in the cytosol. Caffeoyl-CoA O-methyltransferase (EC 2.1.1.104), encoded by bce:BC4378.
- (E)-Cinnamate + NADH + H+ <-> Phenylpropanoate + NAD in the cytosol. Phenylpropanoate:NAD+ delta2-oxidoreductase (EC 1.3.1.31), encoded by tep:TepRe1_1798 or amo:Anamo_0184.
- Hippurate + H2O <-> Glycine + Benzoate in the cytosol. N-Benzoylglycine amidohydrolase (EC 3.5.1.32), encoded by alf:CFBP5473_01415 or pao:Pat9b_5808.
- Oxopent-4-enoate + H2O <-> 4-Hydroxy-2-oxovalerate in the cytosol. 2-oxopent-4-enoate hydratase (EC 4.2.1.80), no gene assigned.
- Pyruvate + Acetaldehyde <-> 4-Hydroxy-2-oxovalerate in the cytosol. 4-Hydroxy-2-Oxopentanoate Pyruvate-Lyase (Acetaldehyde-Forming) (EC 4.1.3.39), no gene assigned.
- 2 Chinone + Phenylacetyl-CoA + H2O <-> Phenylglyoxylyl-CoA + 2 Quinol in the cytosol. phenylacetyl-CoA:quinone oxidoreductase (EC 1.17.5.1), encoded by aza:AZKH_2905.
- H2O + Phenylglyoxylyl-CoA -> Benzoylformate + CoA + H+ in the cytosol. phenylglyoxylyl-CoA hydrolase (EC 3.1.2.25), encoded by aza:AZKH_2905.
- L-Glutamate + Phenylpyruvate <-> 2-Oxoglutarate + L-Phenylalanine in the cytosol. Phenylalanine Transaminase (EC 2.6.1.1, 2.6.1.5, 2.6.1.57), encoded by lmw:LMOSLCC2755_1985 or mdv:C5Q96_00430 or lmf:LMOf2365_1926 or pfu:PF0522 or srd:SD10_01250.
- D-Phenylalanine + 2-Oxoglutarate <-> Phenylpyruvate + D-Glutamate in the cytosol. D-Phenylalanine:2-oxoglutarate aminotransferase (EC 2.6.1.21), encoded by lmf:LMOf2365_1641.
- O2 + Phenylpyruvate -> 2-Hydroxyphenylacetate + CO2 in the cytosol. Phenylpyruvate:oxygen oxidoreductase (hydroxylating,decarboxylating) (EC 1.13.11.27), no gene assigned.
- O2 + L-Phenylalanine -> H2O + CO2 + 2-Phenylacetamide in the cytosol. L-phenylalanine:oxygen oxidoreductase (decarboxylating) (EC 1.11.1.21, 1.11.1.7, 1.13.12.9), no gene assigned.
- 2-Phenylacetamide + H2O + H+ <-> PACT + NH3 in the cytosol. 2-phenylacetamide amidohydrolase (EC 3.5.1.4), encoded by lagg:B0E33_10030 or lmv:Y193_11535 or lmc:Lm4b_02570 or fbt:D770_25305.
- ATP + CoA + PACT -> PPi + AMP + 2 H+ + Phenylacetyl-CoA in the cytosol. Phenylacetate-Coa Ligase (EC 6.2.1.30), encoded by dwd:DSCW_47150 or dov:DSCO28_35770 or dalk:DSCA_28400 or dba:Dbac_1405.

Genes: lmf:LMOf2365_1656, lmn:LM5578_1252, aza:AZKH_2905, lmw:LMOSLCC2755_1985, mdv:C5Q96_00430, lmf:LMOf2365_1926, pfu:PF0522, srd:SD10_01250, lagg:B0E33_10030, lmv:Y193_11535, lmc:Lm4b_02570, fbt:D770_25305, dwd:DSCW_47150, dov:DSCO28_35770, dalk:DSCA_28400, dba:Dbac_1405, dex:HWD60_13890, lmf:LMOf2365_1641, bce:BC4378, tep:TepRe1_1798, amo:Anamo_0184, alf:CFBP5473_01415, pao:Pat9b_5808